A KEGG organism pathway
Organism: Stutzerimonas stutzeri ATCC 17588 = LMG 11199 (Prokaryotes > Bacteria > other Gammaproteobacteria > Stutzerimonas)
Genes are placed on KEGG's reference pathway by orthology. The organism may not use every step.

Reactions:
* Daidzin => Daidzein. Daidzin + H2O <=> Daidzein + beta-D-Glucose (R13051, EC 3.2.1.21). Catalysed by beta-glucosidase: bglX (PSTAB_2711).
* Genistin => Genistein. Genistin + H2O <=> Genistein + beta-D-Glucose (R13052, EC 3.2.1.21). Catalysed by beta-glucosidase: bglX.
* Isoquercitrin => Quercetin. Isoquercitrin + H2O <=> Quercetin + beta-D-Glucose (R13065, EC 3.2.1.21). Catalysed by beta-glucosidase: bglX.
* Naringenin 7-O-beta-D-glucoside => Naringenin. Naringenin 7-O-beta-D-glucoside + H2O <=> Naringenin + beta-D-Glucose (R13081, EC 3.2.1.21). Catalysed by beta-glucosidase: bglX.

This pathway is Degradation of flavonoids - Stutzerimonas stutzeri ATCC 17588 = LMG 11199.
KEGG pathway psz00946
Class: Metabolism > Biosynthesis of other secondary metabolites

Flavonoids are polyphenolic compounds with the C6-C3-C6 skeleton structure. Natural flavonoids, including their O-glycoside and C-glycoside forms, are synthesized as plant secondary metabolites and thus ubiquitously found in foods of plant origin. Because of the potential health benefits of dietary flavonoids, there has been much interest in characterizing the involvement of gut microbiome and identifying key metabolites and their interactions. For example, equol metabolized from soy products is known to have estrogenic activity.
